NP_bin_56_pep (JianfengLiu1/Biohydrogen_GEMs_iMeta): Membrane Lipid Metabolism
Organism: an organism or community that the file does not name
3 reactions and 4 genes.
The model file names no subsystems; reactions are grouped by the subsystem or pathway that their identifiers have in BiGG, VMH, KEGG or MetaCyc, so a group may be only a fragment of its pathway.

- Acetyl-CoA + ATP + Bicarbonate => ADP + H+ + Malonyl CoA + Phosphate in the cytosol. Acetyl-CoA carboxylase (EC 6.4.1.2), encoded by NP_bin_56_GM000542 or NP_bin_56_GM001439 or NP_bin_56_GM001440 or (NP_bin_56_GM000542 and NP_bin_56_GM001432) or (NP_bin_56_GM000542 and NP_bin_56_GM001439) or (NP_bin_56_GM001439 and NP_bin_56_GM001440) or (NP_bin_56_GM000542 and NP_bin_56_GM001439 and NP_bin_56_GM001440). Rhea 11308, 11309; KEGG R00742; MetaNetX MNXR95219.
- Flavin adenine dinucleotide oxidized + Palmitoyl-CoA (n-C16:0CoA) <=> Flavin adenine dinucleotide reduced + Trans-Hexadec-2-enoyl-CoA in the cytosol. Acyl-CoA dehydrogenase (hexadecanoyl-CoA) (EC 1.3.3.6, 1.3.8.7, 1.3.8.8, 1.3.8.9, 1.3.99.-, 1.3.99.3), no gene assigned. Rhea 30747, 30748; KEGG R01279; MetaNetX MNXR95301.
- Hexadecenoyl-CoA (n-C16:1CoA) <=> Trans-Hexadec-2-enoyl-CoA in the cytosol. 3-cis-2-trans-enoyl-CoA isomerase (EC 5.3.3.8), no gene assigned. MetaNetX MNXR96941.

Genes: NP_bin_56_GM000542, NP_bin_56_GM001439, NP_bin_56_GM001440, NP_bin_56_GM001432